One subsystem of SRR9206150.asm1 (Gibbons-Lab/2021_microbiome_course_data), a genome-scale metabolic model of an organism or community that the file does not name: 43 reactions and 30 genes.
The model file names no subsystems; reactions are grouped by the subsystem or pathway that their identifiers have in BiGG, VMH, KEGG or MetaCyc, so a group may be only a fragment of its pathway.

1. L arabinitol transport via passive diffusion
   L Arabinitol [extracellular space] ⇌ L Arabinitol [cytosol]

2. Acetaldehyde reversible transport
   Acetaldehyde [extracellular space] ⇌ Acetaldehyde [cytosol]
   Genes: none (spontaneous)

3. Transport of N-Acetyl-L-Glutamate, Diffusion
   N-Acetyl-L-glutamate [cytosol] ⇌ N-Acetyl-L-glutamate [extracellular space]

4. L alanine reversible transport via proton symport
   L-Alanine [extracellular space] + H+ [extracellular space] → L-Alanine [cytosol] + H+ [cytosol]
   Genes: k141_90_212

5. Alanine-Sodium symporter
   L-Alanine [extracellular space] + Sodium [extracellular space] → L-Alanine [cytosol] + Sodium [cytosol]
   Genes: k141_74_59 or k141_90_212

6. L-asparagine transport in via sodium symport
   L-Asparagine [extracellular space] + Sodium [extracellular space] → L-Asparagine [cytosol] + Sodium [cytosol]
   Genes: k141_74_59

7. Benzoate transport (diffusion)
   Benzoate [extracellular space] ⇌ Benzoate [cytosol]
   Genes: none (spontaneous)

8. CAATPS
   ATP [cytosol] + 2 Calcium [cytosol] + H2O [cytosol] → ADP [cytosol] + 2 Calcium [extracellular space] + H+ [extracellular space] + Phosphate [cytosol]
   Genes: k141_21_26

9. CO2 transporter via diffusion
   CO2 [extracellular space] ⇌ CO2 [cytosol]
   Genes: none (spontaneous)

10. Deoxyribose transport via ABC system
   ATP [cytosol] + Deoxyribose [extracellular space] + H2O [cytosol] → ADP [cytosol] + Deoxyribose [cytosol] + H+ [cytosol] + Phosphate [cytosol]
   Genes: k141_109_11

11. D lactate transport via proton symport
   H+ [extracellular space] + D-Lactate [extracellular space] → H+ [cytosol] + D-Lactate [cytosol]
   Genes: k141_20_57

12. Iron  II  transport
   Fe2+ [extracellular space] → Fe2+ [cytosol]
   Genes: k141_101_10 or k141_109_2 or k141_10_13 or k141_90_221

13. Glycoaldehydye reversible transport
   Glycolaldehyde [extracellular space] ⇌ Glycolaldehyde [cytosol]

14. D-glucose transport in via proton symport
   D-Glucose [extracellular space] + H+ [extracellular space] → D-Glucose [cytosol] + H+ [cytosol]
   Genes: k141_104_6 or k141_74_83

15. Glyceraldehyde facilitated diffusion
   D-Glyceraldehyde [extracellular space] ⇌ D-Glyceraldehyde [cytosol]
   Genes: k141_82_166

16. Glycolate transport via diffusion
   Glycolate [extracellular space] ⇌ Glycolate [cytosol]

17. Glycolate transport via proton symport, reversible
   Glycolate [extracellular space] + H+ [extracellular space] → Glycolate [cytosol] + H+ [cytosol]
   Genes: k141_20_57

18. Glycerol transport via channel
   Glycerol [cytosol] ⇌ Glycerol [extracellular space]
   Genes: k141_82_166

19. Glycine reversible transport via proton symport
   Glycine [extracellular space] + H+ [extracellular space] → Glycine [cytosol] + H+ [cytosol]
   Genes: k141_90_212

20. Glycine transport via sodium symport
   Glycine [extracellular space] + Sodium [extracellular space] → Glycine [cytosol] + Sodium [cytosol]
   Genes: k141_74_59

21. Guanine transport
   Guanine [extracellular space] ⇌ Guanine [cytosol]
   Genes: k141_116_119

22. H2O transport via diffusion
   H2O [extracellular space] ⇌ H2O [cytosol]
   Genes: k141_104_6 or k141_1_149 or k141_82_166 (can also be spontaneous)

23. Potassium reversible transport  via proton symport
   H+ [extracellular space] + Potassium [extracellular space] → H+ [cytosol] + Potassium [cytosol]
   Genes: k141_98_3 or (k141_43_3 and k141_98_3)

24. Lactose transport via proton symport
   H+ [extracellular space] + Lactose [extracellular space] → H+ [cytosol] + Lactose [cytosol]

25. L lactate reversible transport via proton symport
   H+ [extracellular space] + L-Lactate [extracellular space] → H+ [cytosol] + L-Lactate [cytosol]
   Genes: k141_20_57

26. D mannose transport in via proton symport
   H+ [extracellular space] + D-Mannose [extracellular space] → H+ [cytosol] + D-Mannose [cytosol]
   Genes: k141_74_94 or k141_90_119

27. Sodium transport (uniport)
   Sodium [extracellular space] → Sodium [cytosol]
   Genes: k141_104_6 or k141_17_44

28. Sodium proton antiporter  HNA is 11
   H+ [extracellular space] + Sodium [cytosol] → H+ [cytosol] + Sodium [extracellular space]
   Genes: k141_100_81 or k141_113_7 or k141_82_107 or k141_85_52

29. Ammonia reversible transport
   Ammonium [extracellular space] ⇌ Ammonium [cytosol]
   Genes: k141_43_8

30. NO transport (diffusion)
   Nitric oxide [extracellular space] ⇌ Nitric oxide [cytosol]

31. Octadecenoate  n C181  transport in via uniport
   Octadecenoate (n-C18:1) [extracellular space] ⇌ Octadecenoate (n-C18:1) [cytosol]

32. Phenylacetaldehyde transport  extracellular
   Phenylacetaldehyde [cytosol] ⇌ Phenylacetaldehyde [extracellular space]

33. Heme transport
   Protoheme [extracellular space] ⇌ Protoheme [cytosol]

34. Phosphate reversible transport via symport
   H+ [extracellular space] + Phosphate [extracellular space] → H+ [cytosol] + Phosphate [cytosol]
   Genes: k141_103_9 or k141_98_34

35. L proline reversible transport via proton symport
   H+ [extracellular space] + L-Proline [extracellular space] → H+ [cytosol] + L-Proline [cytosol]
   Genes: k141_82_82

36. Na+/Proline-L symporter
   Sodium [extracellular space] + L-Proline [extracellular space] → Sodium [cytosol] + L-Proline [cytosol]
   Genes: k141_17_44

37. Putrescine/ornithine antiporter
   Ornithine [cytosol] + Putrescine [extracellular space] ⇌ Ornithine [extracellular space] + Putrescine [cytosol]

38. Spermidine transport in via proton antiport
   H+ [extracellular space] + Spermidine [cytosol] → H+ [cytosol] + Spermidine [extracellular space]

39. Succinate transport via proton symport
   H+ [extracellular space] + Succinate [extracellular space] → H+ [cytosol] + Succinate [cytosol]
   Genes: k141_32_7

40. Thymine reversible transport via facilated diffusion
   Thymine [extracellular space] ⇌ Thymine [cytosol]
   Genes: k141_116_119

41. Uracil transport via facilated diffusion
   Uracil [extracellular space] ⇌ Uracil [cytosol]
   Genes: k141_116_119 or k141_87_122

42. Urea transport via facilitate diffusion
   Urea [extracellular space] ⇌ Urea [cytosol]
   Genes: k141_104_6 or k141_17_44 or k141_82_166

43. D xylose reversible transport
   D-Xylose [extracellular space] ⇌ D-Xylose [cytosol]
   Genes: k141_116_437

Subsystem: Transport, extracellular